Carotenoid biosynthesis in an organism or community that the file does not name
Subsystem of AB141P03 (joshamilton/Hamilton_acI_2017), a genome-scale metabolic model of an organism or community that the file does not name. It holds 3 reactions and 1 gene.
The model file names no subsystems; reactions are grouped by the subsystem or pathway that their identifiers have in BiGG, VMH, KEGG or MetaCyc, so a group may be only a fragment of its pathway.

reaction | equation | compartment | EC | gene rule | PMID
Geranylgeranyl-diphosphate:geranylgeranyl-diphosphate | 2 Geranylgeranyl diphosphate → Prephytoene diphosphate | cytosol | 2.5.1.32, 2.5.1.99 | AB141P03_CDS_1052 | -
prephytoene diphosphate:geranylgeranyl-diphosphate | Prephytoene diphosphate → Phytoene | cytosol | 2.5.1.32 | AB141P03_CDS_1052 | -
prephytoene diphosphate:geranylgeranyl-diphosphate | Prephytoene diphosphate → 15-cis-Phytoene | cytosol | 2.5.1.32 | AB141P03_CDS_1052 | -